Amino Acid Metabolism in an organism or community that the file does not name
Subsystem of 946 (emmaatlls/git_repository_emma), a genome-scale metabolic model of an organism or community that the file does not name. It holds 15 reactions and 6 genes.
The model file names no subsystems; reactions are grouped by the subsystem or pathway that their identifiers have in BiGG, VMH, KEGG or MetaCyc, so a group may be only a fragment of its pathway.

1. Acetolactate synthase, EC 2.2.1.6
   (S)-2-Acetolactate + Thiamine diphosphate <=> Hydroxy ethyl Thiamin diphosphate + Pyruvate  (cytosol)
   Genes: DJGOON_00357

2. O3-Acetyl-L-serine acetate-lyase (adding hydrogen sulfide)
   O-Acetyl-L-serine + Reduced thioredoxin + Thiosulfate => Acetate + L-Cysteine + Sulfite + Oxidized thioredoxin + H+  (cytosol)
   Genes: DJGOON_02570

3. Aminopeptidase
   Gly asn L + H2O <=> L-Asparagine + Glycine  (cytosol)
   Genes: DJGOON_01751

4. Aminopeptidase
   Gly asp L + H2O <=> L-Aspartate + Glycine  (cytosol)
   Genes: DJGOON_01751

5. Aminopeptidase
   Ala L asp L + H2O <=> L-Alanine + L-Aspartate  (cytosol)
   Genes: DJGOON_01751

6. Aminopeptidase
   H2O + H+ + Met L ala L C8H16N2O3S <=> L-Alanine + L-Methionine  (cytosol)
   Genes: DJGOON_01751

7. Aminopeptidase
   Ala L glu L + H2O <=> L-Alanine + L-Glutamate  (cytosol)
   Genes: DJGOON_01751

8. Aminopeptidase
   Gly glu L + H2O <=> L-Glutamate + Glycine  (cytosol)
   Genes: DJGOON_01751

9. Ornithine transacetylase, EC 2.3.1.35
   N2-Acetyl-L-ornithine + L-Glutamate <=> N-Acetyl-L-glutamate + Ornithine  (cytosol)
   Genes: DJGOON_06035
   Rhea 15349, 15350; KEGG R02282; MetaNetX MNXR102221

10. Ornithine carbamoyltransferase
   Carbamoyl phosphate + Ornithine <=> L-Citrulline + H+ + Phosphate  (cytosol)
   Genes: DJGOON_00337

11. Aminopeptidase
   Gly pro L C7H12N2O3 + H2O => Glycine + H+ + L-Proline  (cytosol)
   Genes: DJGOON_01751

12. Aminopeptidase
   H2O + Proline-histidine-glutamine tripeptide => L-Glutamate + L-Histidine + L-Proline  (cytosol)
   Genes: DJGOON_01751

13. Aminopeptidase
   H2O + Serine-glutamine-glycine tripeptide => L-Glutamate + Glycine + L-Serine  (cytosol)
   Genes: DJGOON_01751

14. 3',5'-bisphosphate nucleotidase
   H2O + Adenosine 3',5'-bisphosphate => AMP + Phosphate  (cytosol)

15. PUTA3, EC 1.2.1.88, 1.5.1.12
   L-Glutamate 5-semialdehyde + H2O + NAD+ => L-Glutamate + 2 H+ + NADH  (cytosol)
   Genes: DJGOON_01296
   Rhea 30235, 30236; KEGG R00245; MetaNetX MNXR103352

Genes: DJGOON_00357, DJGOON_02570, DJGOON_01751, DJGOON_00337, DJGOON_06035, DJGOON_01296